Phenylalanine, tyrosine and tryptophan biosynthesis in Salinivirga cyanobacteriivorans
Subsystem of KBase model GCF_001443605.1, a genome-scale metabolic model of Salinivirga cyanobacteriivorans. It holds 19 reactions and 15 genes.
The model file names no subsystems; reactions are grouped by the subsystem or pathway that their identifiers have in BiGG, VMH, KEGG or MetaCyc, so a group may be only a fragment of its pathway.

- NADP + Shikimate ⇌ NADPH + H+ + 3-Dehydroshikimate in the cytosol. Shikimate:NADP+ 3-oxidoreductase (EC 1.1.1.25, 1.1.1.282), encoded by L21SP5_RS14285.
- Oxaloacetate + Pretyrosine ⇌ L-Aspartate + Prephenate in the cytosol. L-arogenate:2-oxoglutarate aminotransferase (EC 2.6.1.57, 2.6.1.78), encoded by L21SP5_RS13520.
- NAD + Prephenate → NADH + CO2 + p-hydroxyphenylpyruvate in the cytosol. Prephenate:NAD+ oxidoreductase(decarboxylating) (EC 1.3.1.12), encoded by L21SP5_RS13515.
- NADP + Prephenate → NADPH + CO2 + p-hydroxyphenylpyruvate in the cytosol. Prephenate:NADP+ oxidoreductase(decarboxylating) (EC 1.3.1.13), encoded by L21SP5_RS13515.
- H+ + Prephenate → H2O + CO2 + Phenylpyruvate in the cytosol. prephenate hydro-lyase (decarboxylating; phenylpyruvate-forming) (EC 4.2.1.51, 4.2.1.91), no gene assigned.
- H2O + Phosphoenolpyruvate + D-Erythrose4-phosphate → Phosphate + DAHP in the cytosol. Phosphoenolpyruvate:D-erythrose-4-phosphate C-(1-carboxyvinyl)transferase (phosphate hydrolysing, 2-carboxy-2-oxoethyl-forming) (EC 2.5.1.54, 4.1.2.15), encoded by L21SP5_RS13510 and L21SP5_RS08820.
- DAHP → Phosphate + 5-Dehydroquinate in the cytosol. 2-Dehydro-3-deoxy-D-arabino-heptonate 7-phosphate phosphate-lyase (cyclyzing) (EC 4.2.3.4), encoded by L21SP5_RS07630.
- 5-Dehydroquinate → H2O + 3-Dehydroshikimate in the cytosol. 3-Dehydroquinate hydro-lyase (EC 4.2.1.10), encoded by L21SP5_RS04950.
- ATP + Shikimate → ADP + H+ + 3-phosphoshikimate in the cytosol. ATP:shikimate 3-phosphotransferase (EC 2.7.1.71), no gene assigned.
- Phosphoenolpyruvate + 3-phosphoshikimate ⇌ Phosphate + 5-O--1-Carboxyvinyl-3-phosphoshikimate in the cytosol. Phosphoenolpyruvate:3-phosphoshikimate 5-O-(1-carboxyvinyl)-transferase (EC 2.5.1.19), encoded by L21SP5_RS07635.
- 5-O--1-Carboxyvinyl-3-phosphoshikimate → Phosphate + Chorismate in the cytosol. 5-O-(1-Carboxyvinyl)-3-phosphoshikimate phosphate-lyase (chorismate-forming) (EC 4.2.3.5), encoded by L21SP5_RS13505.
- L-Glutamine + Chorismate → Pyruvate + L-Glutamate + H+ + Anthranilate in the cytosol. Chorismate pyruvate-lyase (amino-accepting) (EC 4.1.3.27), encoded by L21SP5_RS13455.
- Anthranilate + PRPP → PPi + H+ + N-5-phosphoribosyl-anthranilate in the cytosol. N-(5-Phospho-D-ribosyl)anthranilate:pyrophosphate phosphoribosyl-transferase (EC 2.4.2.18), encoded by L21SP5_RS13465.
- N-5-phosphoribosyl-anthranilate ⇌ 1-(2-carboxyphenylamino)-1-deoxyribulose 5-phosphate in the cytosol. N-(5-Phospho-beta-D-ribosyl)anthranilate ketol-isomerase (EC 5.3.1.24), encoded by L21SP5_RS13475.
- H+ + 1-(2-carboxyphenylamino)-1-deoxyribulose 5-phosphate → H2O + CO2 + Indoleglycerol phosphate in the cytosol. 1-(2-Carboxyphenylamino)-1-deoxy-D-ribulose-5-phosphate carboxy-lyase(cyclizing) (EC 4.1.1.48), encoded by L21SP5_RS13470.
- Indoleglycerol phosphate ⇌ Glyceraldehyde3-phosphate + indol in the cytosol. (1S,2R)-1-C-(indol-3-yl)glycerol 3-phosphate D-glyceraldehyde-3-phosphate-lyase (EC 4.1.2.8, 4.2.1.20), encoded by L21SP5_RS13480 and L21SP5_RS13485.
- L-Serine + indol → H2O + L-Tryptophan in the cytosol. L-serine hydro-lyase (adding indole; L-tryptophan-forming) (EC 4.2.1.122, 4.2.1.20), encoded by L21SP5_RS13480 and L21SP5_RS13485.
- NH3 + Chorismate → H2O + Pyruvate + H+ + Anthranilate in the cytosol. chorismate pyruvate-lyase (amino-accepting; anthranilate-forming) (EC 4.1.3.27), encoded by L21SP5_RS13455.
- Chorismate → Prephenate in the cytosol. Chorismate pyruvatemutase (EC 5.4.99.5), no gene assigned.